Vitamin B6 metabolism in Escherichia coli O7:K1 str. CE10
Subsystem of Path2Models BMID000000142490, a genome-scale metabolic model of Escherichia coli O7:K1 str. CE10. It holds 17 reactions and 9 genes.
The model assigns no subsystems; reactions are grouped by the KEGG pathway of their KEGG reaction, so a group may be only a fragment of its pathway. Arrows are two-way because the pipeline did not curate directions.

- H2O + pyridoxamine 5'-phosphate(1-) + dioxygen <-> NH4(+) + pyridoxal 5'-phosphate + hydrogen peroxide in the intracellular. Pyridoxamine-5'-phosphate:oxygen oxidoreductase (deaminating) (EC 1.4.3.5), encoded by CE10_1911.
- H2O + dioxygen + pyridoxaminium(1+) <-> NH4(+) + hydrogen peroxide + pyridoxal in the intracellular. Pyridoxamine:oxygen oxidoreductase (deaminating) (EC 1.4.3.5), encoded by CE10_1911.
- H(+) + pyridoxal 5'-phosphate + ADP <-> ATP + pyridoxal in the intracellular. ATP:pyridoxal 5'-phosphotransferase (EC 2.7.1.35), encoded by CE10_1909 or CE10_2802.
- dioxygen + pyridoxine <-> hydrogen peroxide + pyridoxal in the intracellular. Pyridoxine:oxygen oxidoreductase (deaminating) (EC 1.1.3.12, 1.4.3.5), encoded by CE10_1911.
- H(+) + pyridoxal + NADPH <-> pyridoxine + NADP(+) in the intracellular. Pyridoxine:NADP+ 4-oxidoreductase (EC 1.1.1.65), encoded by CE10_1911.
- H(+) + pyridoxine 5'-phosphate(2-) + ADP <-> ATP + pyridoxine in the intracellular. ATP:pyridoxine 5'-phosphotransferase (EC 2.7.1.-, 2.7.1.35), encoded by CE10_1909 or CE10_2802.
- H2O + pyridoxine 5'-phosphate(2-) <-> pyridoxine + phosphate in the intracellular. pyridoxine-5'-phosphate phosphohydrolase (EC 3.1.3.74), encoded by CE10_1909 or CE10_2802.
- pyridoxal + phosphate <-> pyridoxal 5'-phosphate + H2O in the intracellular. pyridoxal-5'-phosphate phosphohydrolase (EC 3.1.3.74), encoded by CE10_1909 or CE10_2802.
- dioxygen + pyridoxine 5'-phosphate(2-) <-> pyridoxal 5'-phosphate + hydrogen peroxide in the intracellular. Pyridoxine 5-phosphate:oxygen oxidoreductase (EC 1.4.3.5), encoded by CE10_1911.
- H(+) + pyridoxamine 5'-phosphate(1-) + ADP <-> ATP + pyridoxaminium(1+) in the intracellular. ATP:pyridoxal 5'-phosphotransferase (EC 2.7.1.35), encoded by CE10_1909 or CE10_2802.
- H2O + pyridoxamine 5'-phosphate(1-) <-> pyridoxaminium(1+) + phosphate in the intracellular. pyridoxamine-5'-phosphate phosphohydrolase (EC 3.1.3.74), encoded by CE10_1909 or CE10_2802.
- H(+) + 2 H2O + pyridoxine 5'-phosphate(2-) + phosphate <-> 3-ammonio-2-oxopropyl phosphate(1-) + 1-deoxy-D-xylulose 5-phosphate(2-) in the intracellular. pyridoxine 5'-phosphate synthase (EC 2.6.99.2), encoded by CE10_2997.
- H2O + 4-(phosphonooxy)-L-threonine <-> 4-hydroxy-L-threonine + phosphate in the intracellular. O-Phospho-4-hydroxy-L-threonine phospho-lyase (adding water) (EC 4.2.3.1), encoded by CE10_0003.
- 2 H(+) + NADH(2-) + (2S)-2-amino-3-oxo-4-(phosphonatooxy)butanoate <-> 4-(phosphonooxy)-L-threonine + NAD(+) in the intracellular. NAD-dependent threonine 4-phosphate dehydrogenase (EC 1.1.1.262), encoded by CE10_0055.
- H(+) + NADH(2-) + (R)-3-hydroxy-2-oxo-4-(phosphonatoooxy)butanoate <-> 4-O-phosphonato-D-erythronate(3-) + NAD(+) in the intracellular. 4-phospho-D-erythronate:NAD+ 2-oxidoreductase (EC 1.1.1.290), encoded by CE10_2705.
- H2O + D-erythrose 4-phosphate(2-) + NAD(+) <-> 2 H(+) + NADH(2-) + 4-O-phosphonato-D-erythronate(3-) in the intracellular. D-erythrose 4-phosphate:NAD+ oxidoreductase (EC 1.2.1.72), encoded by CE10_3363.
- 2-oxoglutarate + 4-(phosphonooxy)-L-threonine <-> (R)-3-hydroxy-2-oxo-4-(phosphonatoooxy)butanoate + L-glutamate in the intracellular. O-Phospho-4-hydroxy-L-threonine:2-oxoglutarate aminotransferase (EC 2.6.1.52), encoded by CE10_0934.